One subsystem of Path2Models BMID000000142284, a genome-scale metabolic model of Streptomyces cattleya (strain ATCC 35852 / DSM 46488 / JCM 4925 / NBRC 14057 / NRRL 8057): 1 reaction.
The model assigns no subsystems; reactions are grouped by the KEGG pathway of their KEGG reaction, so a group may be only a fragment of its pathway. Arrows are two-way because the pipeline did not curate directions.

- 2 H(+) + 3-carboxy-cis,cis-muconate(3-) <=> 3,4-dihydroxybenzoate + dioxygen in the intracellular. Protocatechuate:oxygen 3,4-oxidoreductase (decyclizing) (EC 1.13.11.3), no gene assigned.

Subsystem: Polycyclic aromatic hydrocarbon degradation